One subsystem of AL3-h (cdanielmachado/yeast_36_strains), a genome-scale metabolic model of Saccharomyces cerevisiae S288C: 5 reactions and 6 genes.
The model file names no subsystems; reactions are grouped by the subsystem or pathway that their identifiers have in BiGG, VMH, KEGG or MetaCyc, so a group may be only a fragment of its pathway.

- Allantoin + H2O <-> Allantoate + H+ in the cytosol. Allantoinase (EC 3.5.2.5), encoded by DAL1.
- 2 H2O + Indole 3 acetonitrile -> Indole 3 acetate + Ammonium in the cytosol. Nitrilase (EC 3.5.5.1), encoded by NIT3 or NIT1 or NIT2.
- H2O + 2 H+ + (-)-Ureidoglycolate <-> CO2 + Glyoxylate + 2 Ammonium in the cytosol. Ureidoglycolate hydrolase (EC 3.5.1.116, 3.5.3.19), encoded by DAL3.
- ATP + Bicarbonate + Urea <-> ADP + Allophanate + H+ + Phosphate in the cytosol. Urea carboxylase (EC 6.3.4.6), encoded by DUR12.
- Allophanate + H2O + 3 H+ -> 2 CO2 + 2 Ammonium in the cytosol. Allophanate hydrolase (EC 3.5.1.54), encoded by DUR12.

Subsystem: Nitrogen metabolism